Carbon metabolism in Saccharomyces cerevisiae S288C (part 1 of 2)
Subsystem of ecYeastGEM_HiT (SysBioChalmers/workshops), a genome-scale metabolic model of Saccharomyces cerevisiae S288C. It holds 231 reactions and 106 genes.

reaction | equation | compartment | EC | gene rule | PMID
r_0113No1: acetyl-CoA synthetase (No1) | acetate [mitochondrion] + ATP [mitochondrion] + CoA [mitochondrion] + 4.4516e-06 prot_Q01574 [cytoplasm] => acetyl-CoA [mitochondrion] + AMP [mitochondrion] + diphosphate [mitochondrion] | several | - | ACS1 [YAL054C] | -
r_0104No1: acetyl-CoA C-acetyltransferase (No1) | 2 acetyl-CoA [mitochondrion] + 3.0864e-07 prot_P41338 [cytoplasm] => acetoacetyl-CoA [mitochondrion] + CoA [mitochondrion] | several | - | ERG10 [YPL028W] | -
r_0104_REVNo1: acetyl-CoA C-acetyltransferase (reversible) (No1) | acetoacetyl-CoA [mitochondrion] + CoA [mitochondrion] + 5.5556e-11 prot_P41338 [cytoplasm] => 2 acetyl-CoA [mitochondrion] | several | - | ERG10 [YPL028W] | -
arm_r_0300: citrate synthase (arm) | acetyl-CoA + H2O + oxaloacetate => pmet_r_0300 | mitochondrion | - | CIT1 [YNR001C] or CIT3 [YPR001W] | -
r_0300No1: citrate synthase (No1) | pmet_r_0300 [mitochondrion] + 1.9659e-06 prot_P00890 [cytoplasm] => citrate [mitochondrion] + CoA [mitochondrion] + H+ [mitochondrion] | several | - | CIT1 [YNR001C] | -
r_0302No1: citrate to cis-aconitate(3-) (No1) | citrate [mitochondrion] + 1.9384e-06 prot_P19414 [cytoplasm] => cis-aconitate [mitochondrion] + H2O [mitochondrion] | several | - | ACO1 [YLR304C] | -
r_0280No1: cis-aconitate(3-) to isocitrate (No1) | cis-aconitate [mitochondrion] + H2O [mitochondrion] + 1.9384e-06 prot_P19414 [cytoplasm] => isocitrate [mitochondrion] | several | - | ACO1 [YLR304C] | -
r_0658No1: isocitrate dehydrogenase (NAD+) (No1) | isocitrate [mitochondrion] + NAD [mitochondrion] + 9.2593e-06 prot_P28241 [cytoplasm] + 9.2593e-06 prot_P28834 [cytoplasm] => 2-oxoglutarate [mitochondrion] + CO2 [mitochondrion] + NADH [mitochondrion] | several | - | IDH1 [YNL037C] and IDH2 [YOR136W] | -
r_0674No1: L-alanine transaminase (No1) | 2-oxoglutarate [mitochondrion] + L-alanine [mitochondrion] + 4.5612e-05 prot_P52893 [cytoplasm] => L-glutamate [mitochondrion] + pyruvate [mitochondrion] | several | - | ALT1 [YLR089C] | -
r_0217No1: aspartate transaminase (No1) | L-glutamate [mitochondrion] + oxaloacetate [mitochondrion] + 4.8393e-07 prot_Q01802 [cytoplasm] => 2-oxoglutarate [mitochondrion] + L-aspartate [mitochondrion] | several | - | AAT1 [YKL106W] | -
r_0682No1: L-erythro-4-hydroxyglutamate:2-oxoglutarate aminotransferase (No1) | 2-oxoglutarate [mitochondrion] + erythro-4-hydroxy-L-glutamic acid [mitochondrion] + 8.6266e-07 prot_Q01802 [cytoplasm] => 4-hydroxy-2-oxoglutarate [mitochondrion] + L-glutamate [mitochondrion] | several | - | AAT1 [YKL106W] | -
r_0674_REVNo1: L-alanine transaminase (reversible) (No1) | L-glutamate [mitochondrion] + pyruvate [mitochondrion] + 3.215e-05 prot_P52893 [cytoplasm] => 2-oxoglutarate [mitochondrion] + L-alanine [mitochondrion] | several | - | ALT1 [YLR089C] | -
r_0832No1: oxoglutarate dehydrogenase (lipoamide) (No1) | 2-oxoglutarate [mitochondrion] + H+ [mitochondrion] + lipoamide [mitochondrion] + 9.992e-06 prot_P09624 [cytoplasm] + 9.992e-06 prot_P19262 [cytoplasm] + 9.992e-06 prot_P20967 [cytoplasm] => CO2 [mitochondrion] + S(8)-succinyldihydrolipoamide [mitochondrion] | several | - | KGD2 [YDR148C] and LPD1 [YFL018C] and KGD1 [YIL125W] | -
r_0831No1: oxoglutarate dehydrogenase (dihydrolipoamide S-succinyltransferase) (No1) | CoA [mitochondrion] + S(8)-succinyldihydrolipoamide [mitochondrion] + 9.992e-06 prot_P09624 [cytoplasm] + 9.992e-06 prot_P19262 [cytoplasm] + 9.992e-06 prot_P20967 [cytoplasm] => dihydrolipoamide [mitochondrion] + succinyl-CoA [mitochondrion] | several | - | KGD2 [YDR148C] and LPD1 [YFL018C] and KGD1 [YIL125W] | -
arm_r_0505: glycine-cleavage complex (lipoamide) (arm) | dihydrolipoamide + NAD => pmet_r_0505 | mitochondrion | - | (GCV3 [YAL044C] and GCV1 [YDR019C] and LPD1 [YFL018C] and GCV2 [YMR189W]) or (KGD2 [YDR148C] and LPD1 [YFL018C] and KGD1 [YIL125W]) | -
r_0505No1: glycine-cleavage complex (lipoamide) (No1) | 3.0899e-07 prot_P09624 [cytoplasm] + 3.0899e-07 prot_P39726 [cytoplasm] + 3.0899e-07 prot_P48015 [cytoplasm] + 3.0899e-07 prot_P49095 [cytoplasm] + pmet_r_0505 [mitochondrion] => H+ [mitochondrion] + lipoamide [mitochondrion] + NADH [mitochondrion] | several | - | GCV3 [YAL044C] and GCV1 [YDR019C] and LPD1 [YFL018C] and GCV2 [YMR189W] | -
r_0504No1: glycine-cleavage complex (lipoamide) (No1) | H+ [mitochondrion] + L-glycine [mitochondrion] + lipoamide [mitochondrion] + 4.2801e-07 prot_P09624 [cytoplasm] + 4.2801e-07 prot_P39726 [cytoplasm] + 4.2801e-07 prot_P48015 [cytoplasm] + 4.2801e-07 prot_P49095 [cytoplasm] => CO2 [mitochondrion] + S(8)-aminomethyldihydrolipoamide [mitochondrion] | several | - | GCV3 [YAL044C] and GCV1 [YDR019C] and LPD1 [YFL018C] and GCV2 [YMR189W] | -
r_0509No1: glycine-cleavage system (lipoamide) (No1) | S(8)-aminomethyldihydrolipoamide [mitochondrion] + THF [mitochondrion] + 1.6898e-07 prot_P09624 [cytoplasm] + 1.6898e-07 prot_P39726 [cytoplasm] + 1.6898e-07 prot_P48015 [cytoplasm] + 1.6898e-07 prot_P49095 [cytoplasm] => 5,10-methylenetetrahydrofolate [mitochondrion] + ammonium [mitochondrion] + dihydrolipoamide [mitochondrion] | several | - | GCV3 [YAL044C] and GCV1 [YDR019C] and LPD1 [YFL018C] and GCV2 [YMR189W] | -
r_0503_REVNo1: glycine hydroxymethyltransferase (reversible) (No1) | 5,10-methylenetetrahydrofolate [mitochondrion] + H2O [mitochondrion] + L-glycine [mitochondrion] + 1.7581e-05 prot_P37292 [cytoplasm] => L-serine [mitochondrion] + THF [mitochondrion] | several | - | SHM1 [YBR263W] | -
r_0503No1: glycine hydroxymethyltransferase (No1) | L-serine [mitochondrion] + THF [mitochondrion] + 1.8519e-05 prot_P37292 [cytoplasm] => 5,10-methylenetetrahydrofolate [mitochondrion] + H2O [mitochondrion] + L-glycine [mitochondrion] | several | - | SHM1 [YBR263W] | -
r_0501No1: glycine cleavage system (No1) | L-glycine [mitochondrion] + NAD [mitochondrion] + THF [mitochondrion] + 1.6898e-07 prot_P09624 [cytoplasm] + 1.6898e-07 prot_P39726 [cytoplasm] + 1.6898e-07 prot_P48015 [cytoplasm] + 1.6898e-07 prot_P49095 [cytoplasm] => 5,10-methylenetetrahydrofolate [mitochondrion] + ammonium [mitochondrion] + CO2 [mitochondrion] + NADH [mitochondrion] | several | - | GCV3 [YAL044C] and GCV1 [YDR019C] and LPD1 [YFL018C] and GCV2 [YMR189W] | -
r_0506No1: glycine-cleavage complex (lipoylprotein) (No1) | H+ [mitochondrion] + L-glycine [mitochondrion] + lipoylprotein [mitochondrion] + 1.6898e-07 prot_P09624 [cytoplasm] + 1.6898e-07 prot_P39726 [cytoplasm] + 1.6898e-07 prot_P48015 [cytoplasm] + 1.6898e-07 prot_P49095 [cytoplasm] => CO2 [mitochondrion] + S(8)-aminomethyldihydrolipoylprotein [mitochondrion] | several | - | GCV3 [YAL044C] and GCV1 [YDR019C] and LPD1 [YFL018C] and GCV2 [YMR189W] | -
r_0507No1: glycine-cleavage complex (lipoylprotein) (No1) | S(8)-aminomethyldihydrolipoylprotein [mitochondrion] + THF [mitochondrion] + 1.6898e-07 prot_P09624 [cytoplasm] + 1.6898e-07 prot_P39726 [cytoplasm] + 1.6898e-07 prot_P48015 [cytoplasm] + 1.6898e-07 prot_P49095 [cytoplasm] => 5,10-methylenetetrahydrofolate [mitochondrion] + ammonium [mitochondrion] + dihydrolipoylprotein [mitochondrion] | several | - | GCV3 [YAL044C] and GCV1 [YDR019C] and LPD1 [YFL018C] and GCV2 [YMR189W] | -
r_0508No1: glycine-cleavage complex (lipoylprotein) (No1) | dihydrolipoylprotein [mitochondrion] + NAD [mitochondrion] + 1.6898e-07 prot_P09624 [cytoplasm] + 1.6898e-07 prot_P39726 [cytoplasm] + 1.6898e-07 prot_P48015 [cytoplasm] + 1.6898e-07 prot_P49095 [cytoplasm] => H+ [mitochondrion] + lipoylprotein [mitochondrion] + NADH [mitochondrion] | several | - | GCV3 [YAL044C] and GCV1 [YDR019C] and LPD1 [YFL018C] and GCV2 [YMR189W] | -
r_0505No2: glycine-cleavage complex (lipoamide) (No2) | 9.992e-06 prot_P09624 [cytoplasm] + pmet_r_0505 [mitochondrion] + 9.992e-06 prot_P19262 [cytoplasm] + 9.992e-06 prot_P20967 [cytoplasm] => H+ [mitochondrion] + lipoamide [mitochondrion] + NADH [mitochondrion] | several | - | KGD2 [YDR148C] and LPD1 [YFL018C] and KGD1 [YIL125W] | -
r_1022No1: succinate-CoA ligase (ADP-forming) (No1) | ADP [mitochondrion] + phosphate [mitochondrion] + succinyl-CoA [mitochondrion] + 1.382e-06 prot_P53312 [cytoplasm] + 1.382e-06 prot_P53598 [cytoplasm] => ATP [mitochondrion] + CoA [mitochondrion] + succinate [mitochondrion] | several | - | LSC2 [YGR244C] and LSC1 [YOR142W] | -
arm_r_1021: succinate dehydrogenase (ubiquinone-6) (arm) | succinate + ubiquinone-6 => pmet_r_1021 | mitochondrion | - | (SDH4 [YDR178W] and SDH9 [YJL045W] and SDH3 [YKL141W] and SDH2 [YLL041C]) or (SDH4 [YDR178W] and SDH3 [YKL141W] and SDH1 [YKL148C] and SDH2 [YLL041C]) or (SHH4 [YLR164W] and SDH9 [YJL045W] and SDH3 [YKL141W] and SDH2 [YLL041C]) | -
r_1021No1: succinate dehydrogenase (ubiquinone-6) (No1) | pmet_r_1021 [mitochondrion] + 1.6633e-06 prot_P21801 [cytoplasm] + 1.6633e-06 prot_P33421 [cytoplasm] + 1.6633e-06 prot_P37298 [cytoplasm] + 1.6633e-06 prot_P47052 [cytoplasm] => fumarate [mitochondrion] + ubiquinol-6 [mitochondrion] | several | - | SDH4 [YDR178W] and SDH9 [YJL045W] and SDH3 [YKL141W] and SDH2 [YLL041C] | -
r_0451No1: fumarase (No1) | fumarate [mitochondrion] + H2O [mitochondrion] + 2.6838e-07 prot_P08417 [cytoplasm] => (S)-malate [mitochondrion] | several | - | FUM1 [YPL262W] | -
r_0713No1: malate dehydrogenase (No1) | (S)-malate [mitochondrion] + NAD [mitochondrion] + 1.4589e-06 prot_P17505 [cytoplasm] => H+ [mitochondrion] + NADH [mitochondrion] + oxaloacetate [mitochondrion] | several | - | MDH1 [YKL085W] | -
r_0028No1: 2-methylcitrate synthase (No1) | H2O [mitochondrion] + oxaloacetate [mitochondrion] + propionyl-CoA [mitochondrion] + 1.9659e-06 prot_P43635 [cytoplasm] => 2-methylcitrate [mitochondrion] + CoA [mitochondrion] + H+ [mitochondrion] | several | - | CIT3 [YPR001W] | -
r_0713_REVNo1: malate dehydrogenase (reversible) (No1) | H+ [mitochondrion] + NADH [mitochondrion] + oxaloacetate [mitochondrion] + 1.4589e-06 prot_P17505 [cytoplasm] => (S)-malate [mitochondrion] + NAD [mitochondrion] | several | - | MDH1 [YKL085W] | -
r_0718No1: malic enzyme (NAD) (No1) | (S)-malate [mitochondrion] + NAD [mitochondrion] + 2.073e-06 prot_P36013 [cytoplasm] => CO2 [mitochondrion] + NADH [mitochondrion] + pyruvate [mitochondrion] | several | - | MAE1 [YKL029C] | -
r_0961No1: pyruvate dehydrogenase (No1) | CoA [mitochondrion] + NAD [mitochondrion] + pyruvate [mitochondrion] + 3.9739e-06 prot_P09624 [cytoplasm] + 3.9739e-06 prot_P12695 [cytoplasm] + 3.9739e-06 prot_P16387 [cytoplasm] + 3.9739e-06 prot_P16451 [cytoplasm] + 3.9739e-06 prot_P32473 [cytoplasm] => acetyl-CoA [mitochondrion] + CO2 [mitochondrion] + NADH [mitochondrion] | several | - | PDB1 [YBR221C] and PDA1 [YER178W] and LPD1 [YFL018C] and PDX1 [YGR193C] and LAT1 [YNL071W] | -
r_0719No1: malic enzyme (NADP) (No1) | (S)-malate [mitochondrion] + NADP(+) [mitochondrion] + 2.073e-06 prot_P36013 [cytoplasm] => CO2 [mitochondrion] + NADPH [mitochondrion] + pyruvate [mitochondrion] | several | - | MAE1 [YKL029C] | -
r_0451_REVNo1: fumarase (reversible) (No1) | (S)-malate [mitochondrion] + 2.6838e-07 prot_P08417 [cytoplasm] => fumarate [mitochondrion] + H2O [mitochondrion] | several | - | FUM1 [YPL262W] | -
arm_r_1021_REV: succinate dehydrogenase (ubiquinone-6) (reversible) (arm) | fumarate + ubiquinol-6 => pmet_r_1021_REV | mitochondrion | - | (SDH4 [YDR178W] and SDH9 [YJL045W] and SDH3 [YKL141W] and SDH2 [YLL041C]) or (SDH4 [YDR178W] and SDH3 [YKL141W] and SDH1 [YKL148C] and SDH2 [YLL041C]) or (SHH4 [YLR164W] and SDH9 [YJL045W] and SDH3 [YKL141W] and SDH2 [YLL041C]) | -
r_1021_REVNo1: succinate dehydrogenase (ubiquinone-6) (reversible) (No1) | 3.4897e-06 prot_P21801 [cytoplasm] + 3.4897e-06 prot_P33421 [cytoplasm] + 3.4897e-06 prot_P37298 [cytoplasm] + 3.4897e-06 prot_P47052 [cytoplasm] + pmet_r_1021_REV [mitochondrion] => succinate [mitochondrion] + ubiquinone-6 [mitochondrion] | several | - | SDH4 [YDR178W] and SDH9 [YJL045W] and SDH3 [YKL141W] and SDH2 [YLL041C] | -
r_1021_REVNo2: succinate dehydrogenase (ubiquinone-6) (reversible) (No2) | 3.4897e-06 prot_P21801 [cytoplasm] + 3.4897e-06 prot_P33421 [cytoplasm] + 3.4897e-06 prot_P37298 [cytoplasm] + 3.4897e-06 prot_Q00711 [cytoplasm] + pmet_r_1021_REV [mitochondrion] => succinate [mitochondrion] + ubiquinone-6 [mitochondrion] | several | - | SDH4 [YDR178W] and SDH3 [YKL141W] and SDH1 [YKL148C] and SDH2 [YLL041C] | -
r_1021_REVNo3: succinate dehydrogenase (ubiquinone-6) (reversible) (No3) | 3.4897e-06 prot_P21801 [cytoplasm] + 3.4897e-06 prot_P33421 [cytoplasm] + 3.4897e-06 prot_P47052 [cytoplasm] + 3.4897e-06 prot_Q06236 [cytoplasm] + pmet_r_1021_REV [mitochondrion] => succinate [mitochondrion] + ubiquinone-6 [mitochondrion] | several | - | SHH4 [YLR164W] and SDH9 [YJL045W] and SDH3 [YKL141W] and SDH2 [YLL041C] | -
r_1021No2: succinate dehydrogenase (ubiquinone-6) (No2) | pmet_r_1021 [mitochondrion] + 1.6633e-06 prot_P21801 [cytoplasm] + 1.6633e-06 prot_P33421 [cytoplasm] + 1.6633e-06 prot_P37298 [cytoplasm] + 1.6633e-06 prot_Q00711 [cytoplasm] => fumarate [mitochondrion] + ubiquinol-6 [mitochondrion] | several | - | SDH4 [YDR178W] and SDH3 [YKL141W] and SDH1 [YKL148C] and SDH2 [YLL041C] | -
r_1021No3: succinate dehydrogenase (ubiquinone-6) (No3) | pmet_r_1021 [mitochondrion] + 1.6633e-06 prot_P21801 [cytoplasm] + 1.6633e-06 prot_P33421 [cytoplasm] + 1.6633e-06 prot_P47052 [cytoplasm] + 1.6633e-06 prot_Q06236 [cytoplasm] => fumarate [mitochondrion] + ubiquinol-6 [mitochondrion] | several | - | SHH4 [YLR164W] and SDH9 [YJL045W] and SDH3 [YKL141W] and SDH2 [YLL041C] | -
r_2131No1: isocitrate dehydrogenase (No1) | isocitrate [mitochondrion] + NADP(+) [mitochondrion] + 9.9206e-06 prot_P21954 [cytoplasm] => 2-oxoglutarate [mitochondrion] + CO2 [mitochondrion] + NADPH [mitochondrion] | several | - | IDP1 [YDL066W] | -
r_0280_REVNo1: cis-aconitate(3-) to isocitrate (reversible) (No1) | isocitrate [mitochondrion] + 1.9384e-06 prot_P19414 [cytoplasm] => cis-aconitate [mitochondrion] + H2O [mitochondrion] | several | - | ACO1 [YLR304C] | -
r_0302_REVNo1: citrate to cis-aconitate(3-) (reversible) (No1) | cis-aconitate [mitochondrion] + H2O [mitochondrion] + 1.9384e-06 prot_P19414 [cytoplasm] => citrate [mitochondrion] | several | - | ACO1 [YLR304C] | -
r_0300No2: citrate synthase (No2) | 1.9659e-06 prot_P43635 [cytoplasm] + pmet_r_0300 [mitochondrion] => citrate [mitochondrion] + CoA [mitochondrion] + H+ [mitochondrion] | several | - | CIT3 [YPR001W] | -
r_0114No1: acetyl-CoA synthetase nuclear (No1) | acetate [nucleus] + ATP [nucleus] + CoA [nucleus] + 4.4516e-06 prot_P52910 [cytoplasm] => acetyl-CoA [nucleus] + AMP [nucleus] + diphosphate [nucleus] | several | - | ACS2 [YLR153C] | -
arm_r_0166: aldehyde dehydrogenase (2-methylbutanol, NAD) (arm) | 2-methylbutanal + H+ + NADH => pmet_r_0166 | cytoplasm | - | ADH5 [YBR145W] or SFA1 [YDL168W] or ADH1 [YOL086C] | -
r_0166No1: aldehyde dehydrogenase (2-methylbutanol, NAD) (No1) | pmet_r_0166 + 3.1281e-05 prot_P38113 => 2-methylbutanol + NAD | cytoplasm | - | ADH5 [YBR145W] | -
r_0166No2: aldehyde dehydrogenase (2-methylbutanol, NAD) (No2) | pmet_r_0166 + 8.0515e-06 prot_P32771 => 2-methylbutanol + NAD | cytoplasm | - | SFA1 [YDL168W] | -
r_0166No3: aldehyde dehydrogenase (2-methylbutanol, NAD) (No3) | pmet_r_0166 + 3.0864e-07 prot_P00330 => 2-methylbutanol + NAD | cytoplasm | - | ADH1 [YOL086C] | -
arm_r_0169: aldehyde dehydrogenase (2-phenylethanol, NAD) (arm) | H+ + NADH + phenylacetaldehyde => pmet_r_0169 | cytoplasm | - | ADH5 [YBR145W] or SFA1 [YDL168W] or ADH1 [YOL086C] | -
r_0169No1: aldehyde dehydrogenase (2-phenylethanol, NAD) (No1) | 3.1281e-05 prot_P38113 + pmet_r_0169 => 2-phenylethanol + NAD | cytoplasm | - | ADH5 [YBR145W] | -
r_0169No2: aldehyde dehydrogenase (2-phenylethanol, NAD) (No2) | 8.0515e-06 prot_P32771 + pmet_r_0169 => 2-phenylethanol + NAD | cytoplasm | - | SFA1 [YDL168W] | -
r_0169No3: aldehyde dehydrogenase (2-phenylethanol, NAD) (No3) | 3.0864e-07 prot_P00330 + pmet_r_0169 => 2-phenylethanol + NAD | cytoplasm | - | ADH1 [YOL086C] | -
arm_r_0179: aldehyde dehydrogenase (isoamyl alcohol, NAD) (arm) | 3-methylbutanal + H+ + NADH => pmet_r_0179 | cytoplasm | - | ADH5 [YBR145W] or SFA1 [YDL168W] or ADH1 [YOL086C] | -
r_0179No1: aldehyde dehydrogenase (isoamyl alcohol, NAD) (No1) | 3.1281e-05 prot_P38113 + pmet_r_0179 => isoamylol + NAD | cytoplasm | - | ADH5 [YBR145W] | -
r_0179No2: aldehyde dehydrogenase (isoamyl alcohol, NAD) (No2) | 8.0515e-06 prot_P32771 + pmet_r_0179 => isoamylol + NAD | cytoplasm | - | SFA1 [YDL168W] | -
r_0179No3: aldehyde dehydrogenase (isoamyl alcohol, NAD) (No3) | 3.0864e-07 prot_P00330 + pmet_r_0179 => isoamylol + NAD | cytoplasm | - | ADH1 [YOL086C] | -
arm_r_0182: aldehyde dehydrogenase (isobutyl alcohol, NAD) (arm) | H+ + isobutyraldehyde + NADH => pmet_r_0182 | cytoplasm | - | ADH5 [YBR145W] or SFA1 [YDL168W] or ADH1 [YOL086C] | -
r_0182No1: aldehyde dehydrogenase (isobutyl alcohol, NAD) (No1) | 3.1281e-05 prot_P38113 + pmet_r_0182 => isobutanol + NAD | cytoplasm | - | ADH5 [YBR145W] | -
r_0182No2: aldehyde dehydrogenase (isobutyl alcohol, NAD) (No2) | 8.0515e-06 prot_P32771 + pmet_r_0182 => isobutanol + NAD | cytoplasm | - | SFA1 [YDL168W] | -
r_0182No3: aldehyde dehydrogenase (isobutyl alcohol, NAD) (No3) | 3.0864e-07 prot_P00330 + pmet_r_0182 => isobutanol + NAD | cytoplasm | - | ADH1 [YOL086C] | -
arm_r_0186: aldehyde dehydrogenase (tryptophol, NAD) (arm) | H+ + indol-3-ylacetaldehyde + NADH => pmet_r_0186 | cytoplasm | - | ADH5 [YBR145W] or SFA1 [YDL168W] or ADH1 [YOL086C] | -
r_0186No1: aldehyde dehydrogenase (tryptophol, NAD) (No1) | 3.1281e-05 prot_P38113 + pmet_r_0186 => NAD + tryptophol | cytoplasm | - | ADH5 [YBR145W] | -
r_0186No2: aldehyde dehydrogenase (tryptophol, NAD) (No2) | 8.0515e-06 prot_P32771 + pmet_r_0186 => NAD + tryptophol | cytoplasm | - | SFA1 [YDL168W] | -
r_0186No3: aldehyde dehydrogenase (tryptophol, NAD) (No3) | 3.0864e-07 prot_P00330 + pmet_r_0186 => NAD + tryptophol | cytoplasm | - | ADH1 [YOL086C] | -
r_0255No1: catalase (No1) | 2 hydrogen peroxide + 3.268e-10 prot_P06115 => 2 H2O + oxygen | cytoplasm | - | CTT1 [YGR088W] | -
r_0256No1: catalase (No1) | 2 hydrogen peroxide [peroxisome] + 3.268e-10 prot_P15202 [cytoplasm] => 2 H2O [peroxisome] + oxygen [peroxisome] | several | - | CTA1 [YDR256C] | -
r_0312No1: cysteine synthase (No1) | hydrogen sulfide + O-acetyl-L-serine + 1.1973e-06 prot_P06106 => acetate + H+ + L-cysteine | cytoplasm | - | MET17 [YLR303W] | -
arm_r_0112: acetyl-CoA synthetase (arm) | acetate + ATP + CoA => pmet_r_0112 | cytoplasm | - | ACS1 [YAL054C] or ACS2 [YLR153C] | -
r_0112No1: acetyl-CoA synthetase (No1) | pmet_r_0112 + 4.4516e-06 prot_Q01574 => acetyl-CoA + AMP + diphosphate | cytoplasm | - | ACS1 [YAL054C] | -
r_0103No1: acetyl-CoA C-acetyltransferase (No1) | 2 acetyl-CoA + 3.0864e-07 prot_P41338 => acetoacetyl-CoA + CoA | cytoplasm | - | ERG10 [YPL028W] | -
r_0103_REVNo1: acetyl-CoA C-acetyltransferase (reversible) (No1) | acetoacetyl-CoA + CoA + 5.5556e-11 prot_P41338 => 2 acetyl-CoA | cytoplasm | - | ERG10 [YPL028W] | -
arm_r_0716: malate synthase (arm) | acetyl-CoA + glyoxylate + H2O => pmet_r_0716 | cytoplasm | - | DAL7 [YIR031C] or MLS1 [YNL117W] | -
r_0716No1: malate synthase (No1) | pmet_r_0716 + 1.4468e-05 prot_P21826 => (S)-malate + CoA + H+ | cytoplasm | - | DAL7 [YIR031C] | -
r_0714No1: malate dehydrogenase, cytoplasmic (No1) | (S)-malate + NAD + 1.5432e-05 prot_P22133 => H+ + NADH + oxaloacetate | cytoplasm | - | MDH2 [YOL126C] | -
r_0884No1: phosphoenolpyruvate carboxykinase (No1) | ATP + oxaloacetate + 4.4803e-06 prot_P10963 => ADP + CO2 + phosphoenolpyruvate | cytoplasm | - | PCK1 [YKR097W] | -
arm_r_0962: pyruvate kinase (arm) | ADP + H+ + phosphoenolpyruvate => pmet_r_0962 | cytoplasm | - | CDC19 [YAL038W] or PYK2 [YOR347C] | -
r_0962No1: pyruvate kinase (No1) | pmet_r_0962 + 1.1973e-06 prot_P00549 => ATP + pyruvate | cytoplasm | - | CDC19 [YAL038W] | -
arm_r_0958: pyruvate carboxylase (arm) | ATP + bicarbonate + pyruvate => pmet_r_0958 | cytoplasm | - | PYC2 [YBR218C] or PYC1 [YGL062W] | -
r_0958No1: pyruvate carboxylase (No1) | pmet_r_0958 + 4.6296e-06 prot_P32327 => ADP + H+ + oxaloacetate + phosphate | cytoplasm | - | PYC2 [YBR218C] | -
r_0216_REVNo1: aspartate transaminase (reversible) (No1) | L-glutamate + oxaloacetate + 4.8393e-07 prot_P23542 => 2-oxoglutarate + L-aspartate | cytoplasm | - | AAT2 [YLR027C] | -
r_0216No1: aspartate transaminase (No1) | 2-oxoglutarate + L-aspartate + 8.6266e-07 prot_P23542 => L-glutamate + oxaloacetate | cytoplasm | - | AAT2 [YLR027C] | -
r_0918No1: phosphoserine transaminase (No1) | 3-phospho-hydroxypyruvate + L-glutamate + 0.00011156 prot_P33330 => 2-oxoglutarate + 3-phospho-serine | cytoplasm | - | SER1 [YOR184W] | -
r_0681No1: L-erythro-4-hydroxyglutamate:2-oxoglutarate aminotransferase (No1) | 2-oxoglutarate + erythro-4-hydroxy-L-glutamic acid + 8.6266e-07 prot_P23542 => 4-hydroxy-2-oxoglutarate + L-glutamate | cytoplasm | - | AAT2 [YLR027C] | -
r_0659_REVNo1: isocitrate dehydrogenase (NADP) (reversible) (No1) | 2-oxoglutarate + CO2 + NADPH + 3.858e-06 prot_P41939 => isocitrate + NADP(+) | cytoplasm | - | IDP2 [YLR174W] | -
r_0659No1: isocitrate dehydrogenase (NADP) (No1) | isocitrate + NADP(+) + 4.7646e-06 prot_P41939 => 2-oxoglutarate + CO2 + NADPH | cytoplasm | - | IDP2 [YLR174W] | -
r_0662No1: isocitrate lyase (No1) | isocitrate + 2.1044e-05 prot_P28240 => glyoxylate + succinate | cytoplasm | - | ICL1 [YER065C] | -
r_0156No1: alanine glyoxylate aminotransferase (No1) | glyoxylate + L-alanine + 2.1204e-06 prot_P43567 => L-glycine + pyruvate | cytoplasm | - | AGX1 [YFL030W] | -
r_0502_REVNo1: glycine hydroxymethyltransferase (reversible) (No1) | 5,10-methylenetetrahydrofolate + H2O + L-glycine + 1.7581e-05 prot_P37291 => L-serine + THF | cytoplasm | - | SHM2 [YLR058C] | -
r_0502No1: glycine hydroxymethyltransferase (No1) | L-serine + THF + 1.8519e-05 prot_P37291 => 5,10-methylenetetrahydrofolate + H2O + L-glycine | cytoplasm | - | SHM2 [YLR058C] | -
arm_r_0080: 5,10-methylenetetrahydrofolate reductase (NADPH) (arm) | 5,10-methylenetetrahydrofolate + 2 H+ + NADPH => pmet_r_0080 | cytoplasm | - | MET13 [YGL125W] or MET12 [YPL023C] | -
r_0080No1: 5,10-methylenetetrahydrofolate reductase (NADPH) (No1) | pmet_r_0080 + 1.7361e-06 prot_P53128 => 5-methyltetrahydrofolate + NADP(+) | cytoplasm | - | MET13 [YGL125W] | -
r_0466No1: glucose 6-phosphate dehydrogenase (No1) | D-glucose 6-phosphate + NADP(+) + 4.3897e-07 prot_P11412 => 6-O-phosphono-D-glucono-1,5-lactone + H+ + NADPH | cytoplasm | - | ZWF1 [YNL241C] | -
arm_r_0091: 6-phosphogluconolactonase (arm) | 6-O-phosphono-D-glucono-1,5-lactone + H2O => pmet_r_0091 | cytoplasm | - | SOL4 [YGR248W] or SOL3 [YHR163W] | -
r_0091No1: 6-phosphogluconolactonase (No1) | pmet_r_0091 + 2.7778e-05 prot_P53315 => 6-phospho-D-gluconate + H+ | cytoplasm | - | SOL4 [YGR248W] | -
arm_r_0889: phosphogluconate dehydrogenase (arm) | 6-phospho-D-gluconate + NADP(+) => pmet_r_0889 | cytoplasm | - | GND2 [YGR256W] or GND1 [YHR183W] | -
r_0889No1: phosphogluconate dehydrogenase (No1) | pmet_r_0889 + 7.6313e-06 prot_P53319 => CO2 + D-ribulose 5-phosphate + NADPH | cytoplasm | - | GND2 [YGR256W] | -
r_0982No1: ribose-5-phosphate isomerase (No1) | D-ribulose 5-phosphate + 2.8935e-05 prot_Q12189 => ribose-5-phosphate | cytoplasm | - | RKI1 [YOR095C] | -
arm_r_0916: phosphoribosylpyrophosphate synthetase (arm) | ATP + ribose-5-phosphate => pmet_r_0916 | cytoplasm | - | (PRS1 [YKL181W] and PRS2 [YER099C]) or (PRS1 [YKL181W] and PRS3 [YHL011C]) or (PRS1 [YKL181W] and PRS4 [YBL068W]) or (PRS2 [YER099C] and PRS5 [YOL061W]) or (PRS4 [YBL068W] and PRS5 [YOL061W]) | -